Leptolyngbya_sp.O-77 (paromita98/RECONSTRUCTION-OF-GENOME-SCALE-METABOLIC-MODEL): S-methyl-5-thio-alpha-D-ribose 1-phosphate degradation III
Organism: an organism or community that the file does not name
4 reactions and 2 genes.

1. 5-Methylthio-5-deoxy-D-ribose-1-phosphate ketol-isomerase, EC 5.3.1.23
   methylthioribose-1-phosphate <=> methylthioribulose-1-phosphate  (cytosol)
   Genes: NZ_AP017367_1_1803178_1804215

2. O3-acetyl-L-serine:thiosulfate 2-amino-2-carboxyethyltransferase (reducing, L-cysteine-forming), EC 2.5.1.47
   O-Acetyl-L-serine + H2S2O3 + trdrd => H+ + Acetate + Sulfite + L-Cysteine + trdox  (cytosol)
   Genes: NZ_AP017367_1_1041820_1042749

3. S-methyl-5-thioribose-1-phosphate isomerase, EC 5.3.1.23
   5-Deoxyribose-1-phosphate <=> 5-deoxy-D-ribulose-1-phosphate-c0  (cytosol)
   Genes: NZ_AP017367_1_1803178_1804215

4. 5-deoxyribulose-1-phosphate aldolase, EC 4.1.2.62
   5-deoxy-D-ribulose-1-phosphate-c0 <=> Acetaldehyde + Glycerone-phosphate  (cytosol)

Genes: NZ_AP017367_1_1803178_1804215, NZ_AP017367_1_1041820_1042749